One subsystem of output (mishakula-group/BioEMMA_article), a genome-scale metabolic model of an organism or community that the file does not name: 3 reactions and 1 gene.

1. pyridoxal-5'-phosphate phosphohydrolase, EC 3.1.3.74
   H2O + Pyridoxal phosphate => Phosphate + Pyridoxal  (cytosol)
   Genes: GJPNBCKF_00637

2. pyridoxine-5'-phosphate phosphohydrolase, EC 3.1.3.74
   H2O + Pyridoxine phosphate => Phosphate + Pyridoxol  (cytosol)
   Genes: GJPNBCKF_00637

3. pyridoxamine-5'-phosphate phosphohydrolase, EC 3.1.3.74
   H2O + Pyridoxamine phosphate => Phosphate + PM  (cytosol)
   Genes: GJPNBCKF_00637

Subsystem: ginkgotoxin biosynthesis